# Ribosome biogenesis in eukaryotes - Corynebacterium diphtheriae NCTC11397
KEGG pathway cdip03008
Organism: Corynebacterium diphtheriae NCTC11397 (Prokaryotes > Bacteria > Actinomycetota > Corynebacterium)
Genes are placed on KEGG's reference pathway by orthology. The organism may not use every step.
Class: Genetic Information Processing > Translation

[Genes]
  rnc (ERS451417_01558): ribonuclease III [K03685; EC 3.1.26.3]
  orn (ERS451417_01831): oligoribonuclease [K13288; EC 3.1.-.-]
